Ubiquinone synthesis in Homo sapiens
Subsystem of blankName (saracardoso/Metabolic_Models), a genome-scale metabolic model of Homo sapiens. It holds 10 reactions and 3 genes.

reaction | equation | compartment | EC | gene rule | PMID
MAR00040: 3- (4-Hydroxyphenyl-)Lactate Formation | 4-hydroxyphenylpyruvate + H+ + NADH -> NAD+ + 4-hydroxyphenyllactate | mitochondria | - | - | 11583838, 12232327
MAR01724: 4-Hydroxycinnamate Formation | 4-hydroxyphenyllactate -> H2O + 4-coumarate | mitochondria | - | - | 11583838, 12232327
MAR00135: P-Coumaroyl Coenzyme A Formation | ATP + CoA + 4-coumarate -> AMP + PPi + 4-coumaroyl-CoA | mitochondria | 6.2.1.12 | - | 11583838, 12232327
MAR00047: 4-Hydroxybenzoyl Coenzyme A Formation | CoA + H2O + NAD+ + 4-coumaroyl-CoA -> acetyl-CoA + H+ + NADH + 4-hydroxybenzoyl-CoA | mitochondria | - | - | 11583838, 12232327
MAR00048: 4-Hydroxybenzoate Formation | H2O + 4-hydroxybenzoyl-CoA -> 4-hydroxybenzoate + CoA + H+ | mitochondria | - | - | 11583838, 12232327
MAR00041: Hydroxylation of 3-Decaprenyl-4-Hydroxybenzoate (NADH) | 3-decaprenyl-4-hydroxybenzoate + H+ + NADH + O2 -> 3,4-dihydroxy-5-all-trans-decaprenylbenzoate + H2O + NAD+ | mitochondria | - | - | 11051212 Closed in the default model.
MAR00133: Ubiquinone Biosynthesis Monooxgenase Coq6 | 2-methoxy-6-(all-trans-decaprenyl)phenol + O2 -> H2O + 2-Decaprenyl-6-Methoxy-1,4-Benzoquinone | mitochondria | - | COQ6 | 11051212, 1965190, 7380842
MAR00132: Ubiquinone Biosynthesis Methyltransferase Coq5 | SAM + 2-Decaprenyl-6-Methoxy-1,4-Benzoquinone -> H+ + SAH + 2-Decaprenyl-6-Methoxy-3-Methyl-1,4-Benzoquinone | mitochondria | - | - | 10777520, 1965190, 7380842
MAR00134: Ubiquinone Biosynthesis Coq7 | H+ + NADPH + O2 + 2-Decaprenyl-6-Methoxy-3-Methyl-1,4-Benzoquinone -> H2O + NADP+ + 2-Decaprenyl-5-Hydroxy-6-Methoxy-3-Methyl-1,4-Benzoquinone | mitochondria | 3.1.1.1 | COQ7 | 11051212, 1965190, 7380842
MAR00131: Methyltransferase Coq3 | SAM + 2-Decaprenyl-5-Hydroxy-6-Methoxy-3-Methyl-1,4-Benzoquinone -> H+ + SAH + ubiquinone | mitochondria | - | COQ3 | 10777520, 11051212, 1965190, 7380842